One subsystem of 382_genome (pavan-kumar-s/community_modelling), a genome-scale metabolic model of an organism or community that the file does not name: 6 reactions and 7 genes.

1. ATP:shikimate 3-phosphotransferase, EC 2.7.1.71
   ATP + Shikimate → H+ + ADP + 3-phosphoshikimate  (cytosol)
   Genes: NODE_1_2058109_2057600 or NODE_1_3695710_3696213
   KEGG R02412; MetaNetX MNXR104379

2. Phosphoenolpyruvate:3-phosphoshikimate 5-O-(1-carboxyvinyl)-transferase, EC 2.5.1.19
   Phosphoenolpyruvate + 3-phosphoshikimate ⇌ Phosphate + 5-O--1-Carboxyvinyl-3-phosphoshikimate  (cytosol)
   Genes: NODE_2_51691_52968
   KEGG R03460; MetaNetX MNXR103226

3. 5-O-(1-Carboxyvinyl)-3-phosphoshikimate phosphate-lyase (chorismate-forming), EC 4.2.3.5, 4.6.1.4
   5-O--1-Carboxyvinyl-3-phosphoshikimate → Phosphate + Chorismate  (cytosol)
   Genes: NODE_1_991211_990129
   KEGG R01714; MetaNetX MNXR96709

4. Shikimate:NADP+ 3-oxidoreductase, EC 1.1.1.282
   NADP + Shikimate ⇌ H+ + NADPH + 3-Dehydroshikimate  (cytosol)
   Genes: NODE_1_262309_263160 or NODE_1_1975190_1974381
   KEGG R02413; MetaNetX MNXR104378

5. Shikimate:NADP+ 5-oxidoreductase, EC 1.1.1.25
   NADP + Shikimate ⇌ H+ + NADPH + 5-Dehydroshikimate  (cytosol)
   Genes: NODE_1_1975190_1974381

6. 3-Dehydroquinate hydro-lyase, EC 4.2.1.10
   5-Dehydroquinate → H2O + 3-Dehydroshikimate  (cytosol)
   Genes: NODE_1_263194_263949
   KEGG R03084; MetaNetX MNXR97449

Genes: NODE_1_991211_990129, NODE_1_2058109_2057600, NODE_1_3695710_3696213, NODE_1_262309_263160, NODE_1_1975190_1974381, NODE_1_263194_263949, NODE_2_51691_52968

Subsystem: chorismate biosynthesis from 3-dehydroquinate